Fatty acid biosynthesis in Gardnerella vaginalis
Subsystem of 2702.337 (emmamglass/bacterialvaginosis_interactions), a genome-scale metabolic model of Gardnerella vaginalis. It holds 33 reactions and 5 genes.
The model file names no subsystems; reactions are grouped by the subsystem or pathway that their identifiers have in BiGG, VMH, KEGG or MetaCyc, so a group may be only a fragment of its pathway.
The model names genes by KEGG entries, such as gvg:HMPREF0421_21228. These are probably homologs, not this organism's own genes.

- D-3-Hydroxydodecanoyl-[acp] + NADP ⇌ 3-oxododecanoyl-acp + NADPH in the cytosol. 3-Oxo-Dodecanoyl-[Acyl-Carrier Protein] Reductase (EC 1.1.1.100, 2.3.1.85, 2.3.1.86), encoded by gvg:HMPREF0421_21228.
- Decanoyl-ACP + Malonyl-acyl-carrierprotein- ⇌ CO2 + 3-oxododecanoyl-acp + ACP in the cytosol. 3-oxo-dodecanoyl-[acyl-carrier protein] synthase (EC 2.3.1.179, 2.3.1.180, 2.3.1.41), encoded by gvg:HMPREF0421_21228.
- Myristoyl-ACP + Malonyl-acyl-carrierprotein- ⇌ CO2 + 3-oxohexadecanoyl-acp + ACP in the cytosol. 3-oxoacyl-[acyl-carrier-protein] synthase (EC 2.3.1.179, 2.3.1.180, 2.3.1.41), encoded by gvg:HMPREF0421_21228.
- R-3-hydroxypalmitoyl-acyl-carrierprotein- + NADP + 2 H+ ⇌ NADPH + 3-oxohexadecanoyl-acp in the cytosol. (3R)-3-Hydroxypalmitoyl-[acyl-carrier-protein]:NADP+ oxidoreductase (EC 1.1.1.100, 2.3.1.85, 2.3.1.86), encoded by gvg:HMPREF0421_21228.
- Acetyl-ACP + Malonyl-acyl-carrierprotein- ⇌ Acetoacetyl-ACP + CO2 + ACP in the cytosol. Acetoacetyl-[Acyl-Carrier Protein] Synthase (EC 2.3.1.179, 2.3.1.180, 2.3.1.41), encoded by gvg:HMPREF0421_21228.
- (R)-3-Hydroxybutanoyl-[acyl-carrier protein] + NADP ⇌ NADPH + Acetoacetyl-ACP in the cytosol. (3R)-3-Hydroxybutanoyl-[acyl-carrier protein]:NADP+ oxidoreductase (EC 1.1.1.100, 2.3.1.85, 2.3.1.86), encoded by gvg:HMPREF0421_21228.
- hexadecanoyl-acp + H+ + Malonyl-acyl-carrierprotein- ⇌ 3-Oxostearoyl-[acp] + CO2 + ACP in the cytosol. 3-Oxoacyl-[Acyl-Carrier-Protein] Synthase Homolog (EC 2.3.1.-, 2.3.1.179, 2.3.1.41), encoded by gvg:HMPREF0421_21228.
- Dodecanoyl-ACP + Malonyl-acyl-carrierprotein- ⇌ CO2 + 3-oxotetradecanoyl-acp + ACP in the cytosol. Beta-Ketoacyl-Acp Synthetase (EC 2.3.1.179, 2.3.1.180, 2.3.1.41), encoded by gvg:HMPREF0421_21228.
- HMA + NADP ⇌ 3-oxotetradecanoyl-acp + NADPH in the cytosol. 3-Oxo-Meristoyl-[Acyl-Carrier Protein] Reductase (EC 1.1.1.100, 2.3.1.85, 2.3.1.86), encoded by gvg:HMPREF0421_21228.
- Malonyl-CoA + H+ + ACP ⇌ CoA + Malonyl-acyl-carrierprotein- in the cytosol. FabD (EC 2.3.1.39, 2.3.1.85, 2.3.1.86), encoded by gvg:HMPREF0421_21228.
- Octanoyl-ACP + Malonyl-acyl-carrierprotein- ⇌ 3-oxodecanoyl-acp + CO2 + ACP in the cytosol. 3-oxo-decanoyl-[acyl-carrier protein] synthase (EC 2.3.1.179, 2.3.1.180, 2.3.1.41), encoded by gvg:HMPREF0421_21228.
- (R)-3-Hydroxydecanoyl-[acyl-carrier protein] + NADP ⇌ NADPH + H+ + 3-oxodecanoyl-acp in the cytosol. (3R)-3-Hydroxydecanoyl-[acyl-carrier-protein]:NADP+ oxidoreductase (EC 1.1.1.100, 2.3.1.85, 2.3.1.86), encoded by gvg:HMPREF0421_21228.
- Acetyl-CoA + ACP ⇌ CoA + Acetyl-ACP in the cytosol. 3-oxoacyl-[acyl-carrier-protein] synthase III, beta-ketoacyl-ACP synthase III / 3-ketoacyl-acyl carrier protein synthase III (KAS III) (EC 2.3.1.179, 2.3.1.180, 2.3.1.38), encoded by gvg:HMPREF0421_21228.
- Butyryl-ACP + Malonyl-acyl-carrierprotein- ⇌ 3-Oxohexanoyl-[acp] + CO2 + ACP in the cytosol. 3-oxo-hexanoyl-[acyl-carrier protein] synthase (EC 2.3.1.179, 2.3.1.180, 2.3.1.41), encoded by gvg:HMPREF0421_21228.
- NADP + D-3-Hydroxyhexanoyl-[acp] ⇌ NADPH + 3-Oxohexanoyl-[acp] in the cytosol. 3-Hydroxyhexanoyl-[Acyl-Carrier Protein] Reductase (EC 1.1.1.100, 2.3.1.85, 2.3.1.86), encoded by gvg:HMPREF0421_21228.
- H+ + Hexanoyl-ACP + Malonyl-acyl-carrierprotein- ⇌ CO2 + 3-oxooctanoyl-acp + ACP in the cytosol. 3-oxo-octanoyl-[acyl-carrier protein] synthase (EC 2.3.1.179, 2.3.1.180, 2.3.1.41), encoded by gvg:HMPREF0421_21228.
- (R)-3-Hydroxyoctanoyl-[acyl-carrier protein] + NADP ⇌ 3-oxooctanoyl-acp + NADPH + H+ in the cytosol. (3R)-3-Hydroxyoctanoyl-[acyl-carrier-protein]:NADP+ oxidoreductase (EC 1.1.1.100, 2.3.1.85, 2.3.1.86), encoded by gvg:HMPREF0421_21228.
- Dodecanoyl-ACP + NAD ⇌ (2E)-Dodecenoyl-[acp] + NADH + 2 H+ in the cytosol. Trans Dodec-2-Enoyl-[Acp] Reductase (EC 1.3.1.9, 2.3.1.86), encoded by gvg:HMPREF0421_21228.
- D-3-Hydroxydodecanoyl-[acp] ⇌ H2O + (2E)-Dodecenoyl-[acp] in the cytosol. Fatty-Acid Synthase (EC 2.3.1.85, 2.3.1.86, 4.2.1.58), encoded by gvg:HMPREF0421_21228.
- Decanoyl-ACP + NAD ⇌ (2E)-Decenoyl-[acp] + NADH + 2 H+ in the cytosol. 2enoyl-acp reductase (c10:0) (EC 1.3.1.9, 2.3.1.86), encoded by gvg:HMPREF0421_21228.
- (R)-3-Hydroxydecanoyl-[acyl-carrier protein] ⇌ H2O + H+ + (2E)-Decenoyl-[acp] in the cytosol. Fatty-Acid Synthase (EC 2.3.1.85, 2.3.1.86, 4.2.1.58), encoded by gvg:HMPREF0421_21228.
- (R)-3-Hydroxyoctanoyl-[acyl-carrier protein] ⇌ (2E)-Octenoyl-[acp] + H2O in the cytosol. Fatty-Acid Synthase (EC 2.3.1.85, 2.3.1.86, 4.2.1.58), encoded by gvg:HMPREF0421_21228.
- Octanoyl-ACP + NAD ⇌ NADH + H+ + (2E)-Octenoyl-[acp] in the cytosol. Trans Oct-2-Enoyl-[Acp] Reductase (EC 1.3.1.9, 2.3.1.86), encoded by gvg:HMPREF0421_21228.
- HMA ⇌ (2E)-Tetradecenoyl-[acp] + H2O in the cytosol. Fatty-Acid Synthase (EC 2.3.1.85, 2.3.1.86, 4.2.1.59), encoded by gvg:HMPREF0421_21228.
- NAD + Myristoyl-ACP ⇌ NADH + 2 H+ + (2E)-Tetradecenoyl-[acp] in the cytosol. C-acyltransferase(decarboxylating, oxoacyl- and enoyl-reducing) (EC 1.3.1.9, 2.3.1.86), encoded by gvg:HMPREF0421_21228.
- NAD + hexadecanoyl-acp ⇌ (2E)-Hexadecenoyl-[acp] + NADH + H+ in the cytosol. 2enoyl-acp reductase (c16:0) (EC 1.3.1.9, 2.3.1.86), encoded by gvg:HMPREF0421_21228.
- 2 H+ + R-3-hydroxypalmitoyl-acyl-carrierprotein- ⇌ H2O + (2E)-Hexadecenoyl-[acp] in the cytosol. Fatty-Acid Synthase (EC 2.3.1.85, 2.3.1.86, 4.2.1.61), encoded by gvg:HMPREF0421_21228.
- Hexanoyl-ACP + NAD ⇌ (2E)-Hexenoyl-[acp] + NADH + H+ in the cytosol. Trans Hex-2-Enoyl-[Acp]-Reductase (EC 1.3.1.9, 2.3.1.86), encoded by gvg:HMPREF0421_21228.
- D-3-Hydroxyhexanoyl-[acp] ⇌ H2O + (2E)-Hexenoyl-[acp] in the cytosol. Fatty-Acid Synthase (EC 2.3.1.85, 2.3.1.86, 4.2.1.58), encoded by gvg:HMPREF0421_21228.
- Butyryl-ACP + NAD ⇌ But-2-enoyl-[acyl-carrier protein] + NADH + 2 H+ in the cytosol. 2enoyl-acp reductase (c4:0) (EC 1.3.1.9, 2.3.1.86), encoded by gvg:HMPREF0421_21228.
- (R)-3-Hydroxybutanoyl-[acyl-carrier protein] ⇌ H2O + But-2-enoyl-[acyl-carrier protein] in the cytosol. Crotonoyl-[Acyl-Carrier-Protein] Hydratase (EC 4.2.1.58), encoded by gvg:HMPREF0421_21228.
- Palmitate + ATP + CoA → Palmitoyl-CoA + PPi + AMP + H+ in the cytosol. Acyl-Coenzyme A Ligase (EC 6.2.1.3), encoded by gvh:HMPREF9231_0834 or gvg:HMPREF0421_20952 or gvg:HMPREF0421_20805.
- ATP + Acetyl-CoA + H2CO3 → ADP + Phosphate + H+ + Malonyl-CoA in the cytosol. ACCOACr (EC 6.4.1.2), encoded by gvg:HMPREF0421_21230.

Genes: gvg:HMPREF0421_21228, gvh:HMPREF9231_0834, gvg:HMPREF0421_20952, gvg:HMPREF0421_20805, gvg:HMPREF0421_21230